Cecum.out.p_ctg.gfa.seq.fa.len.circular.fa.152 (ParkinsonLab/ChickenGIT_modeling): ppGpp biosynthesis
Organism: an organism or community that the file does not name
3 reactions and 2 genes.

- ATP + GTP => 2 H+ + AMP + Guanosine 5'-triphosphate,3'-diphosphate in the cytosol. ATP:GTP 3'-diphosphotransferase (EC 2.7.6.5), encoded by Cecum_out_p_ctg_gfa_seq_fa_len_circular__954016_952040.
- ATP + GDP => 2 H+ + AMP + Guanosine 3',5'-bis(diphosphate) in the cytosol. GDP diphosphokinase (EC 2.7.6.5), encoded by Cecum_out_p_ctg_gfa_seq_fa_len_circular__954016_952040.
- H2O + Guanosine 3',5'-bis(diphosphate) => PPi + GDP in the cytosol. guanosine-3',5'-bis(diphosphate) 3'-diphosphohydrolase (EC 3.1.7.2), encoded by Cecum_out_p_ctg_gfa_seq_fa_len_circular__954118_952193.

Genes: Cecum_out_p_ctg_gfa_seq_fa_len_circular__954118_952193, Cecum_out_p_ctg_gfa_seq_fa_len_circular__954016_952040